# Biosynthesis of cofactors - Brucella canis Oliveri (part 1 of 2)
KEGG pathway bol01240
Organism: Brucella canis Oliveri (Prokaryotes > Bacteria > Alphaproteobacteria > Brucella)
Genes are placed on KEGG's reference pathway by orthology. The organism may not use every step.
Class: Pathway map

Tetrahydrofolate biosynthesis, GTP => THF (module M00126, complete in this genome):
1) GTP => Formamidopyrimidine nucleoside triphosphate. GTP + H2O <=> Formamidopyrimidine nucleoside triphosphate (R00428, EC 3.5.4.16). Catalysed by GTP cyclohydrolase IA: folE (BCOUA_I1075).
2) Formamidopyrimidine nucleoside triphosphate => 2,5-Diaminopyrimidine nucleoside triphosphate. Formamidopyrimidine nucleoside triphosphate + H2O <=> 2,5-Diaminopyrimidine nucleoside triphosphate + Formate (R05046, EC 3.5.4.16). Catalysed by GTP cyclohydrolase IA: folE.
3) 2,5-Diaminopyrimidine nucleoside triphosphate <=> 2,5-Diamino-6-(5'-triphosphoryl-3',4'-trihydroxy-2'-oxopentyl)-amino-4-oxopyrimidine (R05048, EC 3.5.4.16). Catalysed by GTP cyclohydrolase IA: folE.
4) 2,5-Diamino-6-(5'-triphosphoryl-3',4'-trihydroxy-2'-oxopentyl)-amino-4-oxopyrimidine => 7,8-Dihydroneopterin 3'-triphosphate. 7,8-Dihydroneopterin 3'-triphosphate + H2O <=> 2,5-Diamino-6-(5'-triphosphoryl-3',4'-trihydroxy-2'-oxopentyl)-amino-4-oxopyrimidine (R04639, EC 3.5.4.16). Catalysed by GTP cyclohydrolase IA: folE.
5) 7,8-Dihydroneopterin 3'-triphosphate => Dihydroneopterin phosphate. Reaction R04638. No gene is listed for this step.
6) Dihydroneopterin phosphate => 7,8-Dihydroneopterin. Reaction R04621. No gene is listed for this step.
* Alternative to steps 5-6: 7,8-Dihydroneopterin 3'-triphosphate => 7,8-Dihydroneopterin. 7,8-Dihydroneopterin 3'-triphosphate + 3 H2O <=> 7,8-Dihydroneopterin + 3 Orthophosphate (R04620, EC 3.1.3.1). Catalysed by alkaline phosphatase: phoA (BCOUA_I1200).
7) 7,8-Dihydroneopterin => 6-(Hydroxymethyl)-7,8-dihydropterin. 7,8-Dihydroneopterin <=> Glycolaldehyde + 6-(Hydroxymethyl)-7,8-dihydropterin (R03504, EC 4.1.2.25). Catalysed by 7,8-dihydroneopterin aldolase/epimerase/oxygenase: folB (BCOUA_I1030).
8) 6-(Hydroxymethyl)-7,8-dihydropterin => 6-Hydroxymethyl-7,8-dihydropterin diphosphate. ATP + 6-(Hydroxymethyl)-7,8-dihydropterin <=> AMP + 6-Hydroxymethyl-7,8-dihydropterin diphosphate (R03503, EC 2.7.6.3). Catalysed by 2-amino-4-hydroxy-6-hydroxymethyldihydropteridine diphosphokinase: folK (BCOUA_I1031).
9) From the product of step 7: 6-(Hydroxymethyl)-7,8-dihydropterin => Dihydropteroate. 6-(Hydroxymethyl)-7,8-dihydropterin + 4-Aminobenzoate <=> Dihydropteroate + H2O (R03066, EC 2.5.1.15). Catalysed by dihydropteroate synthase: folP (BCOUA_I1029).
10) From the product of step 8: 6-Hydroxymethyl-7,8-dihydropterin diphosphate => Dihydropteroate. 6-Hydroxymethyl-7,8-dihydropterin diphosphate + 4-Aminobenzoate <=> Diphosphate + Dihydropteroate (R03067, EC 2.5.1.15). Catalysed by dihydropteroate synthase: folP.
11) Dihydropteroate => Dihydrofolate. ATP + Dihydropteroate + L-Glutamate <=> ADP + Orthophosphate + Dihydrofolate (R02237, EC 6.3.2.12, 6.3.2.17). Catalysed by dihydrofolate synthase / folylpolyglutamate synthase: folC (BCOUA_I2106).
12) Dihydrofolate <=> Tetrahydrofolate. Tetrahydrofolate + NAD+ <=> Dihydrofolate + NADH + H+ (R00936, EC 1.5.1.3). Catalysed by dihydrofolate reductase: folA (BCOUA_I1398). Alternatively: Tetrahydrofolate + NADP+ <=> Dihydrofolate + NADPH + H+ (R00939, EC 1.5.1.3). Catalysed by dihydrofolate reductase: folA.

Pyrimidine ribonucleotide biosynthesis, UMP => UDP/UTP,CDP/CTP (module M00052, complete in this genome):
1) UMP <=> UDP. ATP + UMP <=> ADP + UDP (R00158, EC 2.7.4.22). Catalysed by uridylate kinase: pyrH (BCOUA_I1160).
2) UDP <=> UTP. ATP + UDP <=> ADP + UTP (R00156, EC 2.7.4.6). Catalysed by nucleoside-diphosphate kinase: ndk (BCOUA_I0694).
3) UTP => CTP. ATP + UTP + Ammonia <=> ADP + Orthophosphate + CTP (R00571, EC 6.3.4.2). Catalysed by CTP synthase: pyrG (BCOUA_I1134). Alternatively: ATP + UTP + L-Glutamine + H2O <=> ADP + Orthophosphate + CTP + L-Glutamate (R00573, EC 6.3.4.2). Catalysed by CTP synthase: pyrG.
4) CTP <=> CDP. ATP + CDP <=> ADP + CTP (R00570, EC 2.7.4.6). Catalysed by nucleoside-diphosphate kinase: ndk.

Coenzyme A biosynthesis, pantothenate => CoA (module M00120, complete in this genome):
1) Pantothenate => D-4'-Phosphopantothenate. ATP + Pantothenate <=> ADP + D-4'-Phosphopantothenate (R03018, EC 2.7.1.33). Catalysed by type I pantothenate kinase: coaA (BCOUA_I2087).
2) D-4'-Phosphopantothenate => (R)-4'-Phosphopantothenoyl-L-cysteine. CTP + D-4'-Phosphopantothenate + L-Cysteine <=> CMP + Diphosphate + (R)-4'-Phosphopantothenoyl-L-cysteine (R04231, EC 6.3.2.5). Catalysed by phosphopantothenoylcysteine decarboxylase / phosphopantothenate---cysteine ligase: coaBC (BCOUA_II1064).
3) (R)-4'-Phosphopantothenoyl-L-cysteine => Pantetheine 4'-phosphate. (R)-4'-Phosphopantothenoyl-L-cysteine <=> Pantetheine 4'-phosphate + CO2 (R03269, EC 4.1.1.36). Catalysed by phosphopantothenoylcysteine decarboxylase / phosphopantothenate---cysteine ligase: coaBC.
4) Pantetheine 4'-phosphate => Dephospho-CoA. ATP + Pantetheine 4'-phosphate <=> Diphosphate + Dephospho-CoA (R03035, EC 2.7.7.3). Catalysed by pantetheine-phosphate adenylyltransferase: coaD (BCOUA_I1095).
5) Dephospho-CoA => CoA. ATP + Dephospho-CoA <=> ADP + CoA (R00130, EC 2.7.1.24). Catalysed by dephospho-CoA kinase: BCOUA_I2070.

Biotin biosynthesis, pimeloyl-ACP/CoA => biotin (module M00123, complete in this genome):
1) Pimeloyl-[acyl-carrier protein] => 8-Amino-7-oxononanoate. Pimeloyl-[acyl-carrier protein] + L-Alanine <=> 8-Amino-7-oxononanoate + Acyl-carrier protein + CO2 (R10124, EC 2.3.1.47). Catalysed by 8-amino-7-oxononanoate synthase: bioF (BCOUA_II0491).
2) New starting compound: Pimeloyl-CoA => 8-Amino-7-oxononanoate. Pimeloyl-CoA + L-Alanine <=> 8-Amino-7-oxononanoate + CoA + CO2 (R03210, EC 2.3.1.47). Catalysed by 8-amino-7-oxononanoate synthase: bioF.
3) 8-Amino-7-oxononanoate => 7,8-Diaminononanoate. S-Adenosyl-L-methionine + 8-Amino-7-oxononanoate <=> S-Adenosyl-4-methylthio-2-oxobutanoate + 7,8-Diaminononanoate (R03231, EC 2.6.1.62). Catalysed by adenosylmethionine---8-amino-7-oxononanoate aminotransferase: bioA (BCOUA_II0489).
4) 7,8-Diaminononanoate => Dethiobiotin. ATP + 7,8-Diaminononanoate + CO2 <=> ADP + Orthophosphate + Dethiobiotin (R03182, EC 6.3.3.3). Catalysed by dethiobiotin synthetase: bioD (BCOUA_II0490).
5) Dethiobiotin => Biotin. Dethiobiotin + Sulfur donor + 2 S-Adenosyl-L-methionine + 2 e- + 2 H+ <=> Biotin + 2 L-Methionine + 2 5'-Deoxyadenosine (R01078, EC 2.8.1.6). Catalysed by biotin synthase: bioB (BCOUA_II0492).

Molybdenum cofactor biosynthesis, GTP => molybdenum cofactor (module M00880, complete in this genome):
1) GTP => (8S)-3',8-Cyclo-7,8-dihydroguanosine 5'-triphosphate. GTP + S-Adenosyl-L-methionine + Reduced acceptor <=> (8S)-3',8-Cyclo-7,8-dihydroguanosine 5'-triphosphate + 5'-Deoxyadenosine + L-Methionine + Acceptor (R09394, EC 4.1.99.22). Catalysed by GTP 3',8-cyclase: moaA (BCOUA_I0958).
2) (8S)-3',8-Cyclo-7,8-dihydroguanosine 5'-triphosphate => Precursor Z. (8S)-3',8-Cyclo-7,8-dihydroguanosine 5'-triphosphate + H2O <=> Precursor Z + Diphosphate (R11372, EC 4.6.1.17). Catalysed by cyclic pyranopterin monophosphate synthase: moaC (BCOUA_I1142).
3) Precursor Z => Molybdopterin. Precursor Z + 2 Thiocarboxy-[sulfur-carrier protein] <=> Molybdopterin + 2 Sulfur-carrier protein (R09395, EC 2.8.1.12). Catalysed by molybdopterin synthase catalytic subunit: moaE (BCOUA_I0696).
4) Molybdopterin => Adenylated molybdopterin. ATP + Molybdopterin <=> Diphosphate + Adenylated molybdopterin (R09726, EC 2.7.7.75). Catalysed by molybdopterin adenylyltransferase: BCOUA_II0496.
5) Adenylated molybdopterin => Molybdoenzyme molybdenum cofactor. Adenylated molybdopterin + Molybdate <=> Molybdoenzyme molybdenum cofactor + AMP + H2O (R09735, EC 2.10.1.1). Catalysed by molybdopterin molybdotransferase: moeA (BCOUA_I1143).

Adenine ribonucleotide biosynthesis, IMP => ADP,ATP (module M00049, complete in this genome):
1) IMP => N6-(1,2-Dicarboxyethyl)-AMP. GTP + IMP + L-Aspartate <=> GDP + Orthophosphate + N6-(1,2-Dicarboxyethyl)-AMP (R01135, EC 6.3.4.4). Catalysed by adenylosuccinate synthase: purA (BCOUA_I1683).
2) N6-(1,2-Dicarboxyethyl)-AMP => AMP. N6-(1,2-Dicarboxyethyl)-AMP <=> Fumarate + AMP (R01083, EC 4.3.2.2). Catalysed by adenylosuccinate lyase: purB (BCOUA_I0849).
3) AMP => ADP. ATP + AMP <=> 2 ADP (R00127, EC 2.7.4.3). Catalysed by adenylate kinase: BCOUA_I0724, adk (BCOUA_I1212).
4) ADP => ATP. ATP + NDP <=> ADP + Nucleoside triphosphate (R00331, EC 2.7.4.6). Catalysed by nucleoside-diphosphate kinase: ndk.

Lipoic acid biosynthesis, plants and bacteria, octanoyl-ACP => dihydrolipoyl-E2/H (module M00881, complete in this genome):
1) Octanoyl-[acp] => [Lipoyl-carrier protein E2]-N6-octanoyl-L-lysine. Octanoyl-[acp] + Lipoyl-carrier protein E2 <=> [Lipoyl-carrier protein E2]-N6-octanoyl-L-lysine + Acyl-carrier protein (R12427, EC 2.3.1.181). Catalysed by lipoyl(octanoyl) transferase: lipB (BCOUA_II0589).
2) [Lipoyl-carrier protein E2]-N6-octanoyl-L-lysine => Enzyme N6-(dihydrolipoyl)lysine. [Lipoyl-carrier protein E2]-N6-octanoyl-L-lysine + [Fe-S] cluster scaffold protein carrying a [4Fe-4S]2+ cluster + 2 S-Adenosyl-L-methionine + 2 Reduced [2Fe-2S] ferredoxin + 8 H+ <=> Enzyme N6-(dihydrolipoyl)lysine + [Fe-S] cluster scaffold protein + 2 Hydrogen sulfide + 4 Fe2+ + 2 L-Methionine + 2 5'-Deoxyadenosine + 2 Oxidized [2Fe-2S] ferredoxin (R12423, EC 2.8.1.8). Catalysed by lipoyl synthase: lipA (BCOUA_I1124).
3) From the substrate of step 1: Octanoyl-[acp] => [Glycine cleavage system H]-N6-octanoyl-L-lysine. Octanoyl-[acp] + Glycine cleavage system H <=> [Glycine cleavage system H]-N6-octanoyl-L-lysine + Acyl-carrier protein (R12428, EC 2.3.1.181). Catalysed by lipoyl(octanoyl) transferase: lipB.
4) [Glycine cleavage system H]-N6-octanoyl-L-lysine => Dihydrolipoylprotein. [Glycine cleavage system H]-N6-octanoyl-L-lysine + [Fe-S] cluster scaffold protein carrying a [4Fe-4S]2+ cluster + 2 S-Adenosyl-L-methionine + 2 Reduced [2Fe-2S] ferredoxin + 8 H+ <=> Dihydrolipoylprotein + [Fe-S] cluster scaffold protein + 2 Hydrogen sulfide + 4 Fe2+ + 2 L-Methionine + 2 5'-Deoxyadenosine + 2 Oxidized [2Fe-2S] ferredoxin (R12424, EC 2.8.1.8). Catalysed by lipoyl synthase: lipA.

Glutathione biosynthesis, glutamate => glutathione (module M00118, complete in this genome):
1) L-Glutamate => gamma-L-Glutamyl-L-cysteine. ATP + L-Glutamate + L-Cysteine <=> ADP + Orthophosphate + gamma-L-Glutamyl-L-cysteine (R00894, EC 6.3.2.2). Catalysed by glutamate---cysteine ligase: BCOUA_II0763.
2) gamma-L-Glutamyl-L-cysteine => Glutathione. ATP + gamma-L-Glutamyl-L-cysteine + Glycine <=> ADP + Orthophosphate + Glutathione (R00497, EC 6.3.2.3). Catalysed by glutathione synthase: gshb (BCOUA_I2131).

Cobalamin biosynthesis, anaerobic, uroporphyrinogen III => sirohydrochlorin => cobyrinate a,c-diamide (module M00924, partly present):
1) Uroporphyrinogen III => Precorrin 2. 2 S-Adenosyl-L-methionine + Uroporphyrinogen III <=> 2 S-Adenosyl-L-homocysteine + Precorrin 2 (R03194, EC 2.1.1.107). Catalysed by uroporphyrin-III C-methyltransferase / precorrin-2 dehydrogenase / sirohydrochlorin ferrochelatase: cysG (BCOUA_I0179); uroporphyrin-III C-methyltransferase: cobA (BCOUA_I1297).
2) Precorrin 2 => Sirohydrochlorin. Precorrin 2 + NAD+ <=> Sirohydrochlorin + NADH + H+ (R03947, EC 1.3.1.76). Catalysed by uroporphyrin-III C-methyltransferase / precorrin-2 dehydrogenase / sirohydrochlorin ferrochelatase: cysG.
3) Sirohydrochlorin => Cobalt-sirohydrochlorin. Reaction R05807. No gene is listed for this step.
4) Cobalt-sirohydrochlorin => Cobalt-factor III. Cobalt-sirohydrochlorin + S-Adenosyl-L-methionine <=> Cobalt-factor III + S-Adenosyl-L-homocysteine (R05808, EC 2.1.1.151). Catalysed by precorrin-2/cobalt-factor-2 C20-methyltransferase: cobI (BCOUA_I1288).
5) Cobalt-factor III => Cobalt-precorrin 4. S-Adenosyl-L-methionine + Cobalt-factor III + Reduced acceptor <=> S-Adenosyl-L-homocysteine + Cobalt-precorrin 4 + Acceptor (R11580, EC 2.1.1.272). Catalysed by precorrin-3B C17-methyltransferase / cobalt-factor III methyltransferase: BCOUA_I1301; cobalt-precorrin 5A hydrolase / cobalt-factor III methyltransferase / precorrin-3B C17-methyltransferase: BCOUA_I1289.
6) Cobalt-precorrin 4 => Cobalt-precorrin 5A. Cobalt-precorrin 4 + S-Adenosyl-L-methionine <=> Cobalt-precorrin 5A + S-Adenosyl-L-homocysteine (R05810, EC 2.1.1.271). Catalysed by precorrin-4/cobalt-precorrin-4 C11-methyltransferase: cobM (BCOUA_I1300).
7) Cobalt-precorrin 5A => Cobalt-precorrin 5B. Cobalt-precorrin 5A + H2O <=> Cobalt-precorrin 5B + Acetaldehyde (R07772, EC 3.7.1.12). Catalysed by cobalt-precorrin 5A hydrolase / cobalt-factor III methyltransferase / precorrin-3B C17-methyltransferase: BCOUA_I1289.
8) Cobalt-precorrin 5B => Cobalt-precorrin 6. Cobalt-precorrin 5B + S-Adenosyl-L-methionine <=> Cobalt-precorrin 6 + S-Adenosyl-L-homocysteine (R07773, EC 2.1.1.195). Catalysed by cobalt-precorrin-5B (C1)-methyltransferase: cbiD (BCOUA_I1298).
9) Cobalt-precorrin 6 => Cobalt-dihydro-precorrin 6. Cobalt-precorrin 6 + NADH + H+ <=> Cobalt-dihydro-precorrin 6 + NAD+ (R05812, EC 1.3.1.106). Catalysed by precorrin-6A/cobalt-precorrin-6A reductase: cobK (BCOUA_I1299).
10) Cobalt-dihydro-precorrin 6 => Cobalt-precorrin 7. Cobalt-dihydro-precorrin 6 + S-Adenosyl-L-methionine <=> Cobalt-precorrin 7 + S-Adenosyl-L-homocysteine + CO2 (R07774, EC 2.1.1.196). Catalysed by precorrin-6B C5,15-methyltransferase / cobalt-precorrin-6B C5,C15-methyltransferase: cobL (BCOUA_I1285).
11) Cobalt-precorrin 7 => Cobalt-precorrin 8. Cobalt-precorrin 7 + S-Adenosyl-L-methionine <=> Cobalt-precorrin 8 + S-Adenosyl-L-homocysteine (R07775, EC 2.1.1.289). Catalysed by precorrin-6B C5,15-methyltransferase / cobalt-precorrin-6B C5,C15-methyltransferase: cobL.
12) Cobalt-precorrin 8 <=> Cobyrinate (R05814, EC 5.4.99.60). Catalysed by precorrin-8X/cobalt-precorrin-8 methylmutase: cobH (BCOUA_I1287).
13) Cobyrinate => Cob(II)yrinate a,c diamide. Cobyrinate + 2 L-Glutamine + 2 ATP + 2 H2O <=> Cob(II)yrinate a,c diamide + 2 L-Glutamate + 2 ADP + 2 Orthophosphate (R05815, EC 6.3.5.11). Catalysed by cobyrinic acid a,c-diamide synthase: cobB (BCOUA_I1296).

Heme biosynthesis, plants and bacteria, glutamate => heme (module M00121, partly present):
1) L-Glutamate => L-Glutamyl-tRNA(Glu). tRNA(Glu) + L-Glutamate + ATP <=> L-Glutamyl-tRNA(Glu) + Diphosphate + AMP (R05578, EC 6.1.1.17). Catalysed by glutamyl-tRNA synthetase: gltX-1 (BCOUA_I1016), gltX-2 (BCOUA_I1147).
2) L-Glutamyl-tRNA(Glu) => (S)-4-Amino-5-oxopentanoate. Reaction R04109. No gene is listed for this step.
3) (S)-4-Amino-5-oxopentanoate => 5-Aminolevulinate. 5-Aminolevulinate <=> (S)-4-Amino-5-oxopentanoate (R02272, EC 5.4.3.8). Catalysed by glutamate-1-semialdehyde 2,1-aminomutase: BCOUA_II0433, BCOUA_II1108.
4) 5-Aminolevulinate => Porphobilinogen. 2 5-Aminolevulinate <=> Porphobilinogen + 2 H2O (R00036, EC 4.2.1.24). Catalysed by porphobilinogen synthase: hemB (BCOUA_I0757).
5) Porphobilinogen => Hydroxymethylbilane. 4 Porphobilinogen + H2O <=> Hydroxymethylbilane + 4 Ammonia (R00084, EC 2.5.1.61). Catalysed by hydroxymethylbilane synthase: hemC (BCOUA_I1887).
6) Hydroxymethylbilane => Uroporphyrinogen III. Hydroxymethylbilane <=> Uroporphyrinogen III + H2O (R03165, EC 4.2.1.75). Catalysed by uroporphyrinogen-III synthase: hemD (BCOUA_I1886).
7) Uroporphyrinogen III => Coproporphyrinogen III. Uroporphyrinogen III <=> Coproporphyrinogen III + 4 CO2 (R03197, EC 4.1.1.37). Catalysed by uroporphyrinogen decarboxylase: hemE (BCOUA_I2066).
8) Coproporphyrinogen III => Protoporphyrinogen IX. Coproporphyrinogen III + Oxygen <=> Protoporphyrinogen IX + 2 CO2 + 2 H2O (R03220, EC 1.3.3.3). Catalysed by coproporphyrinogen III oxidase: hemF (BCOUA_I1550). Alternatively: Coproporphyrinogen III + 2 S-Adenosyl-L-methionine <=> Protoporphyrinogen IX + 2 CO2 + 2 L-Methionine + 2 5'-Deoxyadenosine (R06895, EC 1.3.98.3). Catalysed by oxygen-independent coproporphyrinogen III oxidase: hemN-1 (BCOUA_I0655), hemN-2 (BCOUA_II1199).
9) Protoporphyrinogen IX => Protoporphyrin. Protoporphyrinogen IX + 3 Acceptor <=> Protoporphyrin + 3 Reduced acceptor (R12605, EC 1.3.99.-). Catalysed by protoporphyrinogen IX oxidase: BCOUA_I2065.
10) Protoporphyrin => Heme. Protoporphyrin + Fe2+ <=> Heme + 2 H+ (R00310, EC 4.98.1.1). Catalysed by protoporphyrin/coproporphyrin ferrochelatase: hemH (BCOUA_II0076).

Cobalamin biosynthesis, aerobic, uroporphyrinogen III => precorrin 2 => cobyrinate a,c-diamide (module M00925, partly present):
1) Uroporphyrinogen III => Precorrin 2. Reaction R03194 (cysG, cobA), as in step 1 of module M00924.
2) Precorrin 2 => Precorrin 3A. S-Adenosyl-L-methionine + Precorrin 2 <=> S-Adenosyl-L-homocysteine + Precorrin 3A + H+ (R03948, EC 2.1.1.130). Catalysed by precorrin-2/cobalt-factor-2 C20-methyltransferase: cobI.
3) Precorrin 3A => Precorrin 3B. Precorrin 3A + Oxygen + NADH + H+ <=> Precorrin 3B + NAD+ + H2O (R05217, EC 1.14.13.83). Catalysed by precorrin-3B synthase: BCOUA_I1286.
4) Precorrin 3B => Precorrin 4. S-Adenosyl-L-methionine + Precorrin 3B <=> S-Adenosyl-L-homocysteine + Precorrin 4 (R05180, EC 2.1.1.131). Catalysed by precorrin-3B C17-methyltransferase / cobalt-factor III methyltransferase: BCOUA_I1301; cobalt-precorrin 5A hydrolase / cobalt-factor III methyltransferase / precorrin-3B C17-methyltransferase: BCOUA_I1289.
5) Precorrin 4 => Precorrin 5. S-Adenosyl-L-methionine + Precorrin 4 <=> S-Adenosyl-L-homocysteine + Precorrin 5 (R05181, EC 2.1.1.133). Catalysed by precorrin-4/cobalt-precorrin-4 C11-methyltransferase: cobM.
6) Precorrin 5 => Precorrin 6X. Reaction R05219. No gene is listed for this step.
7) Precorrin 6X => Precorrin 6Y. Precorrin 6Y + NADP+ <=> Precorrin 6X + NADPH + H+ (R05150, EC 1.3.1.54). Catalysed by precorrin-6A/cobalt-precorrin-6A reductase: cobK.
8) Precorrin 6Y => Precorrin 8X. 2 S-Adenosyl-L-methionine + Precorrin 6Y <=> 2 S-Adenosyl-L-homocysteine + Precorrin 8X + CO2 (R05149, EC 2.1.1.132). Catalysed by precorrin-6B C5,15-methyltransferase / cobalt-precorrin-6B C5,C15-methyltransferase: cobL.
9) Precorrin 8X <=> Hydrogenobyrinate (R05177, EC 5.4.99.61). Catalysed by precorrin-8X/cobalt-precorrin-8 methylmutase: cobH.
10) Hydrogenobyrinate => Hydrogenobyrinate a,c diamide. Hydrogenobyrinate + 2 L-Glutamine + 2 ATP + 2 H2O <=> Hydrogenobyrinate a,c diamide + 2 Orthophosphate + 2 L-Glutamate + 2 ADP (R05224, EC 6.3.5.9). Catalysed by cobyrinic acid a,c-diamide synthase: cobB.
11) Hydrogenobyrinate a,c diamide => Cob(II)yrinate a,c diamide. Hydrogenobyrinate a,c diamide + Cobalt ion + ATP + H2O <=> Cob(II)yrinate a,c diamide + Orthophosphate + ADP + H+ (R05227, EC 6.6.1.2). Catalysed by cobaltochelatase CobN: cobN (BCOUA_I1306); cobaltochelatase CobS: BCOUA_I2022; cobaltochelatase CobT: BCOUA_I2021.

Cobalamin biosynthesis, cobyrinate a,c-diamide => cobalamin (module M00122, partly present):
1) Cob(II)yrinate a,c diamide => Adenosyl cobyrinate a,c diamide. 2 ATP + 2 Cob(II)yrinate a,c diamide + [Reduced NADPH---hemoprotein reductase] <=> 2 Triphosphate + 2 Adenosyl cobyrinate a,c diamide + [Oxidized NADPH---hemoprotein reductase] (R12184, EC 2.5.1.17). Catalysed by cob(I)alamin adenosyltransferase: BCOUA_I1975; cob(I)alamin adenosyltransferase: cobO (BCOUA_I1305).
2) Adenosyl cobyrinate a,c diamide => Adenosyl cobyrinate hexaamide. Adenosyl cobyrinate a,c diamide + 4 L-Glutamine + 4 ATP + 4 H2O <=> Adenosyl cobyrinate hexaamide + 4 L-Glutamate + 4 Orthophosphate + 4 ADP (R05225, EC 6.3.5.10). Catalysed by adenosylcobyric acid synthase: cobQ (BCOUA_I1311).
3) Adenosyl cobyrinate hexaamide => Adenosyl cobinamide. ATP + Adenosyl cobyrinate hexaamide + (R)-1-Aminopropan-2-ol <=> ADP + Orthophosphate + Adenosyl cobinamide (R07302, EC 6.3.1.10). Catalysed by cobalamin biosynthesis protein CobC: cobC (BCOUA_I1295); adenosylcobinamide-phosphate synthase: cobD (BCOUA_I1294).
4) Adenosyl cobinamide => Adenosyl cobinamide phosphate. Adenosyl cobinamide + ATP <=> Adenosyl cobinamide phosphate + ADP (R05221, EC 2.7.1.156). Catalysed by adenosylcobinamide kinase / adenosylcobinamide-phosphate guanylyltransferase: cobU (BCOUA_I1308). Alternatively: Adenosyl cobinamide + GTP <=> Adenosyl cobinamide phosphate + GDP (R06558, EC 2.7.1.156). Catalysed by adenosylcobinamide kinase / adenosylcobinamide-phosphate guanylyltransferase: cobU.
* Alternative to steps 3-4: Adenosyl cobyrinate hexaamide => Adenosyl cobinamide phosphate. Adenosyl cobyrinate hexaamide + D-1-Aminopropan-2-ol O-phosphate + ATP <=> Adenosyl cobinamide phosphate + ADP + Orthophosphate (R06529, EC 6.3.1.10). Catalysed by cobalamin biosynthesis protein CobC: cobC; adenosylcobinamide-phosphate synthase: cobD.
5) Adenosyl cobinamide phosphate => Adenosine-GDP-cobinamide. Adenosyl cobinamide phosphate + GTP <=> Adenosine-GDP-cobinamide + Diphosphate (R05222, EC 2.7.7.62). Catalysed by adenosylcobinamide kinase / adenosylcobinamide-phosphate guanylyltransferase: cobU.
6) New starting compound: Dimethylbenzimidazole => N1-(5-Phospho-alpha-D-ribosyl)-5,6-dimethylbenzimidazole. Nicotinate D-ribonucleotide + Dimethylbenzimidazole <=> Nicotinate + N1-(5-Phospho-alpha-D-ribosyl)-5,6-dimethylbenzimidazole + H+ (R04148, EC 2.4.2.21). Catalysed by nicotinate-nucleotide--dimethylbenzimidazole phosphoribosyltransferase: cobT (BCOUA_I0867).
7) N1-(5-Phospho-alpha-D-ribosyl)-5,6-dimethylbenzimidazole => alpha-Ribazole. Reaction R04594. No gene is listed for this step.
8) Adenosine-GDP-cobinamide + alpha-Ribazole => Cobamide coenzyme. Cobamide coenzyme + GMP <=> Adenosine-GDP-cobinamide + alpha-Ribazole (R05223, EC 2.7.8.26). Catalysed by adenosylcobinamide-GDP ribazoletransferase: cobS (BCOUA_I0866).

Riboflavin biosynthesis, plants and bacteria, GTP => riboflavin/FMN/FAD (module M00125, partly present):
1) GTP => 2,5-Diamino-6-(5-phospho-D-ribosylamino)pyrimidin-4(3H)-one. GTP + 4 H2O <=> Formate + 2,5-Diamino-6-(5-phospho-D-ribosylamino)pyrimidin-4(3H)-one + 2 Orthophosphate (R00425, EC 3.5.4.25). Catalysed by 3,4-dihydroxy 2-butanone 4-phosphate synthase / GTP cyclohydrolase II: ribAB (BCOUA_I0429).
2) 2,5-Diamino-6-(5-phospho-D-ribosylamino)pyrimidin-4(3H)-one => 5-Amino-6-(5'-phosphoribosylamino)uracil. 2,5-Diamino-6-(5-phospho-D-ribosylamino)pyrimidin-4(3H)-one + H2O <=> 5-Amino-6-(5'-phosphoribosylamino)uracil + Ammonia (R03459, EC 3.5.4.26). Catalysed by diaminohydroxyphosphoribosylaminopyrimidine deaminase / 5-amino-6-(5-phosphoribosylamino)uracil reductase: ribD (BCOUA_I0767).
3) 5-Amino-6-(5'-phosphoribosylamino)uracil => 5-Amino-6-(5'-phospho-D-ribitylamino)uracil. 5-Amino-6-(5'-phospho-D-ribitylamino)uracil + NADP+ <=> 5-Amino-6-(5'-phosphoribosylamino)uracil + NADPH + H+ (R03458, EC 1.1.1.193). Catalysed by diaminohydroxyphosphoribosylaminopyrimidine deaminase / 5-amino-6-(5-phosphoribosylamino)uracil reductase: ribD.
4) 5-Amino-6-(5'-phospho-D-ribitylamino)uracil => 5-Amino-6-(1-D-ribitylamino)uracil. Reaction R07280. No gene is listed for this step.
